Propanoate metabolism in Staphylococcus epidermidis BCM HMP0060
Subsystem of AGORA2 Staphylococcus epidermidis BCM HMP0060, a genome-scale metabolic model of Staphylococcus epidermidis BCM HMP0060, version 2.01. It holds 10 reactions and 17 genes.

1. 2-Hydroxybutyrate:NAD+ Oxidoreductase (2HBO), EC 1.1.1.27
   2-Hydroxybutyrate + NAD+ <=> 2-Oxobutanoate + H+ + NADH  (cytosol)
   Genes: EQW00_RS01975 [WP_001830650.1] or HMPREF0789_RS09630
   Rhea 36374; KEGG R01000; MetaNetX MNXR94796

2. 2-Oxobutanoate formate lyase (OBTFL), EC 2.3.1.54
   2-Oxobutanoate + CoA => Formate + Propanoyl-CoA  (cytosol)
   Genes: HMPREF0789_RS10490
   MetaNetX MNXR3938

3. Phosphate acetyltransferase (PTA2), EC 2.3.1.8
   phosphate + Propanoyl-CoA => CoA + Propanoyl phosphate  (cytosol)
   Genes: pta [WP_001832032.1] or HMPREF0789_RS07495
   MetaNetX MNXR4501

4. Propionate kinase (PPAKr), EC 2.7.2.1
   ADP + Propanoyl phosphate <=> ATP + Propionate  (cytosol)
   Genes: EQW00_RS05755 [WP_001830869.1] or HMPREF0789_RS02325
   MetaNetX MNXR4375

5. S 2 Methyl 3 oxopropanoyl CoA pyruvate carboxyltransferase (PYRCT)
   (S)-methylmalonyl-CoA(5-) + Pyruvate <=> Oxaloacetate + Propanoyl-CoA  (cytosol)
   Genes: EQW00_RS08240 [WP_001830068.1] or HMPREF0789_RS04610
   MetaNetX MNXR84576

6. Malonyl CoA pyruvate carboxytransferase (MALCOAPYRCT)
   Malonyl-CoA + Pyruvate <=> Acetyl-CoA + Oxaloacetate  (cytosol)
   Genes: EQW00_RS08240 [WP_001830068.1] or HMPREF0789_RS04610
   MetaNetX MNXR14578

7. Acetoacetyl Coenzyme A:Acetate Coa-Transferase (AACOAT), EC 6.2.1.16
   Acetoacetate + ATP + CoA => Acetoacetyl-CoA + AMP + Diphosphate  (cytosol)
   Genes: (EQW00_RS10915 [WP_002438725.1] or HMPREF0789_RS07565 or HMPREF0789_RS10345) and unknown gene
   Rhea 16120; KEGG R01357; MetaNetX MNXR95136

8. ATP:branched-chain-fatty-acid 1-phosphotransferase (BFAPT)
   ATP + H+ + Isobutyrate, 2-Methylpropanoate <=> 2-Methylpropanoyl phosphate + ADP  (cytosol)
   Genes: WP_002456198.1 or WP_002439622.1

9. (S)-Methylmalonyl-CoA hydrolase (MMCOAH)
   H2O + (S)-methylmalonyl-CoA(5-) <=> Methylmalonate + CoA + H+  (cytosol)
   Genes: HMPREF0789_RS01245
   MetaNetX MNXR84987

10. 3-Oxopropanoate:NADP+ oxidoreductase (decarboxylating, CoA-acetylating) (MMSAD5)
   CoA + 3-oxopropanoate + NADP+ <=> H+ + Malonyl-CoA + NADPH  (cytosol)
   Genes: WP_002439689.1 or HMPREF0789_RS03670
   MetaNetX MNXR8994

Genes: EQW00_RS01975, HMPREF0789_RS09630, EQW00_RS10915, HMPREF0789_RS07565, HMPREF0789_RS10345, WP_002456198.1, WP_002439622.1, EQW00_RS08240, HMPREF0789_RS04610, HMPREF0789_RS01245, WP_002439689.1, HMPREF0789_RS03670, HMPREF0789_RS10490, EQW00_RS05755, HMPREF0789_RS02325, pta, HMPREF0789_RS07495